AGORA2 Salmonella enterica subsp enterica serovar Enteritidis str 2010K 0669: Methionine and cysteine metabolism
Organism: Salmonella enterica subsp enterica serovar Enteritidis str 2010K 0669
20 reactions and 23 genes.

- 5 Methyltetrahydropteroyltri L glutamate + S-Adenosyl-L-homocysteine + proton <-> S-Adenosyl-L-methionine + Tetrahydropteroyltri L glutamate in the cytosol. Methyltransferase (EC 2.1.1.-), encoded by YQY_RS0121840. MetaNetX MNXR29256.
- S-Adenosyl-L-homocysteine + Water <-> Adenine + S-Ribosyl-L-homocysteine in the cytosol. S-adenosylhomocysteine nucleosidase reversible (EC 3.2.2.9), encoded by YQY_RS0116240 and YQY_RS0116240. MetaNetX MNXR579.
- S-Ribosyl-L-homocysteine -> 4,5-dihydroxy-2,3-pentanedione + L-homocysteine in the cytosol. S-ribosylhomocysteine cleavage enzyme (EC 4.4.1.21), encoded by YQY_RS0119495. MetaNetX MNXR4623.
- L-homocysteine + L-serine -> L-cystathionine + Water in the cytosol. Cystathionine Beta-Synthase (EC 4.2.1.22), encoded by 1182757.3.1605_7.peg or 1182757.3.2613_5.peg or 1182757.3.2625_7.peg. Rhea 10115; KEGG R01290; MetaNetX MNXR97019.
- L-cystathionine + Water -> L-homocysteine + Ammonium + Pyruvate in the cytosol. cystathionine b-lyase (EC 4.4.1.8), encoded by 1182757.3.2062_18.peg. MetaNetX MNXR93712.
- 5-Methyltetrahydrofolate + L-homocysteine -> proton + L-methionine + 5,6,7,8-Tetrahydrofolate in the cytosol. Methionine Synthase (EC 2.1.1.13), encoded by 1182757.3.2418.peg. Rhea 11175; KEGG R00946; MetaNetX MNXR101481.
- ATP + Water + L-methionine -> S-Adenosyl-L-methionine + hydrogenphosphate + Diphosphate in the cytosol. Methionine Adenosyltransferase (EC 2.5.1.6), encoded by YQY_RS0109820. Rhea 21083; KEGG R00177; MetaNetX MNXR101407.
- L-Methionine Sulfoxide + Reduced thioredoxin <-> Water + L-methionine + Oxidized thioredoxin in the cytosol. L-methionine-S-oxide reductase, reversible (EC 1.8.4.13, 1.8.4.14), encoded by YQY_RS0110910. MetaNetX MNXR83306.
- O-Acetyl-L-serine + Reduced thioredoxin + thiosulfate(2-) <-> Acetate + L-cysteine + proton + Sulfite + Oxidized thioredoxin in the cytosol. cysteine synthase (Thiosulfate) (EC 2.5.1.47), encoded by YQY_RS0112975. MetaNetX MNXR82091.
- L-cysteine + Water -> Hydrogen sulfide + Ammonium + Pyruvate in the cytosol. Cysteine Desulfhydrase (EC 4.4.1.1), encoded by YQY_RS0110185. MetaNetX MNXR82085.
- O-Acetyl-L-serine + Hydrogen sulfide -> Acetate + L-cysteine + proton in the cytosol. cysteine synthase (EC 2.5.1.47), encoded by 1182757.3.1605_7.peg or 1182757.3.2613_5.peg or 1182757.3.2625_7.peg. MetaNetX MNXR30965.
- O-Acetyl-L-homoserine + L-cysteine -> Acetate + L-cystathionine + proton in the cytosol. O-Acetyl-L-homoserine succinate-lyase (adding cysteine) (EC 2.5.1.48), encoded by 1182757.3.3829.peg. MetaNetX MNXR79604.
- L-cysteine + O-Succinyl-L-homoserine <-> L-cystathionine + proton + Succinate in the cytosol. O-succinylhomoserine lyase reversible (EC 4.2.99.9), encoded by YQY_RS0118910. MetaNetX MNXR15065.
- Water + O-Succinyl-L-homoserine <-> 2-Oxobutanoate + proton + Ammonium + Succinate in the cytosol. O-succinylhomoserine lyase (elimination), reversible (EC 4.2.99.9), encoded by YQY_RS0118910. MetaNetX MNXR84197.
- 5 Methyltetrahydropteroyltri L glutamate + L-homocysteine -> L-methionine + Tetrahydropteroyltri L glutamate in the cytosol. 5 methyltetrahydropteroyltriglutamate homocysteine S methyltransferase (EC 2.1.1.14), encoded by 1182757.3.4439_18.peg. MetaNetX MNXR7613.
- L-homoserine + Succinyl-CoA -> Coenzyme A + O-Succinyl-L-homoserine in the cytosol. homoserine O-succinyltransferase (EC 2.3.1.46), encoded by 1182757.3.2425.peg. MetaNetX MNXR3051.
- Phosphoadenosine phosphosulfate + Reduced thioredoxin -> 2 proton + adenosine 3,5-bismonophosphate(4-) + Sulfite + Oxidized thioredoxin in the cytosol. RE3009C, encoded by YQY_RS0109055 and unknown gene. MetaNetX MNXR83571.
- Acetyl-CoA + L-serine -> O-Acetyl-L-serine + Coenzyme A in the cytosol. Serine acetyltransferase (EC 2.3.1.30), encoded by 1182757.3.4095_1.peg. MetaNetX MNXR4808.
- 2-keto-4-methylthiobutyrate + L-glutamate -> 2-Oxoglutarate + L-methionine in the cytosol. 2-keto-4-methylthiobutyrate transamination (EC 2.6.1.5, 2.6.1.57), encoded by YQY_RS0107280. KEGG R07396; MetaNetX MNXR95923.
- L-serine -> Ammonium + Pyruvate in the cytosol. L-Serine Ammonia-Lyase Ec:4.3.1.17, encoded by (YQY_RS0109205 or YQY_RS0115795 or YQY_RS0100950 or YQY_RS0118640) and (YQY_RS0115795 or YQY_RS0109205 or YQY_RS0100950 or YQY_RS0118640). MetaNetX MNXR84190.

Genes: YQY_RS0121840, YQY_RS0116240, YQY_RS0110185, 1182757.3.1605_7.peg, 1182757.3.2613_5.peg, 1182757.3.2625_7.peg, YQY_RS0112975, 1182757.3.2062_18.peg, 1182757.3.2425.peg, YQY_RS0109820, 1182757.3.3829.peg, 1182757.3.2418.peg, YQY_RS0110910, 1182757.3.4439_18.peg, YQY_RS0109055, YQY_RS0119495, 1182757.3.4095_1.peg, YQY_RS0118910, YQY_RS0107280, YQY_RS0109205, YQY_RS0115795, YQY_RS0100950, YQY_RS0118640